One subsystem of Roseibium_suaedae (AuReMe/HoloInteract), a genome-scale metabolic model of Roseibium suaedae: 6 reactions and 6 genes.

reaction | equation | compartment | EC | gene rule | PMID
aspartate-semialdehyde dehydrogenase | L-aspartate 4-semialdehyde + phosphate + NADP+ ⇌ L-aspartyl-4-phosphate + NADPH + H+ | cytosol | - | BUA94_RS18580 | -
aspartate kinase | L-aspartate + ATP → L-aspartyl-4-phosphate + ADP | cytosol | - | BUA94_RS18895 | -
diaminopimelate epimerase | L,L-diaminopimelate ⇌ meso-diaminopimelate | cytosol | - | BUA94_RS18010 | -
diaminopimelate decarboxylase | meso-diaminopimelate + H+ → L-lysine + CO2 | cytosol | - | BUA94_RS17590 | -
4-hydroxy-tetrahydrodipicolinate synthase | pyruvate + L-aspartate 4-semialdehyde → (2S,4S)-4-hydroxy-2,3,4,5-tetrahydrodipicolinate + H2O + H+ | cytosol | - | BUA94_RS06260 | -
4-hydroxy-tetrahydrodipicolinate reductase | (2S,4S)-4-hydroxy-2,3,4,5-tetrahydrodipicolinate + NAD(P)H + H+ → (S)-2,3,4,5-tetrahydrodipicolinate + NAD(P)+ + H2O | cytosol | - | BUA94_RS00665 | -

Genes: BUA94_RS18580, BUA94_RS18895, BUA94_RS17590, BUA94_RS18010, BUA94_RS06260, BUA94_RS00665

Subsystem: L-lysine biosynthesis II